De Novo Triacylglycerol Biosynthesis TG(10:0/20:0/21:0) (SMP0158618)

Organism: Bos taurus
Category: Metabolite Pathway / Metabolic
Propagated by homology from SMP0026775

Summary:
A triglyceride (TG, triacylglycerol, TAG, or triacylglyceride) is an ester derived from glycerol and three fatty acids. Triglycerides are the main constituents of body fat in humans and other animals, as well as vegetable fat. They are also present in the blood to enable the bidirectional transference of adipose fat and blood glucose from the liver, and are a major component of human skin oils. (Wikipedia) De novo biosynthesis of triglycerides is also known as the phosphatidic acid pathway, and it is mainly associated with the liver and adipose tissue. All membrane-localized enzymes are coloured dark green in the image. First, dihydroxyacetone phosphate (or glycerone phosphate) from glycolysis is used by the cytosolic enzyme glycerol-3-phosphate dehydrogenase [NAD(+)] to synthesize sn-glycerol 3-phosphate. Second, the mitochondrial outer membrane enzyme glycerol-3-phosphate acyltransferase esterifies an acyl-group to the sn-1 position of sn-glycerol 3-phosphate to form 1-acyl-sn-glycerol 3-phosphate (lysophosphatidic acid or LPA). The next three steps are localized to the endoplasmic reticulum membrane. The enzyme 1-acyl-sn-glycerol-3-phosphate acyltransferase converts LPA into phosphatidic acid (1,2-diacyl-sn-glycerol 3-phosphate) by esterifying an acyl-group to the sn-2 position of the glycerol backbone. Next, magnesium-dependent phosphatidate phosphatase catalyzes the conversion of phosphatidic acid into diacylglycerol. Last, the enzyme diacylglycerol O-acyltransferase synthesizes triacylglycerol from diacylglycerol and a fatty acyl-CoA.

Reactions among these elements:
1. Dihydroxyacetone phosphate + NADH => Glycerol 3-phosphate + NAD; enzyme: Glycerol-3-phosphate dehydrogenase [NAD(+)], cytoplasmic (GPD1)
2. Decanoyl-CoA + Glycerol 3-phosphate => Coenzyme A + LysoPA(10:0/0:0); enzyme: Glycerol-3-phosphate acyltransferase (GNPAT), glycerol-3-phosphate acyltransferase
3. LysoPA(10:0/0:0) + Eicosanoyl-CoA => Coenzyme A + PA(10:0/20:0); enzyme: 1-Acyl-sn-glycerol-3-phosphate acyltransferase (AGPAT1)
4. PA(10:0/20:0) + Water => DG(10:0/20:0/0:0) + Phosphate; enzyme: Phosphatidate phosphatase
5. DG(10:0/20:0/0:0) + Heneicosanoyl-CoA => TG(10:0/20:0/21:0) + Coenzyme A; enzyme: Diacylglycerol O-acyltransferase

Proteins:
Glycerol-3-phosphate dehydrogenase [NAD(+)], cytoplasmic (GPD1, Q5EA88)

Metabolites:
Coenzyme A; Decanoyl-CoA; DG(10:0/20:0/0:0); Dihydroxyacetone phosphate; Eicosanoyl-CoA; Glycerol 3-phosphate; Heneicosanoyl-CoA; Hydrogen Ion; LysoPA(10:0/0:0); NAD; NADH; PA(10:0/20:0); Phosphate; TG(10:0/20:0/21:0); Water

References:
PMID 16305752, PMID 16276094, PMID 11860120, PMID 19393038, PMID 11827942, PMID 12077321